modelPP_Amylase (edkerk/pcSecYeastSpecies): Sterol Metabolism
Organism: Komagataella phaffii GS115
3 reactions.
The model file names no subsystems; reactions are grouped by the subsystem or pathway that their identifiers have in BiGG, VMH, KEGG or MetaCyc, so a group may be only a fragment of its pathway.

1. C-4 sterol methyl oxidase (4-methylzymosterol)
   2 H+ + 3 Oxygen + 3 NADPH + 4-methylzymosterol → 4 H2O + 3 NADP + zymosterol intermediate 1 (4alpha-carboxy-5alpha-cholesta-8,24-dien-3beta-ol)  (cytoplasm)

2. C-3 sterol dehydrogenase (zymosterol), EC 5.3.3.1
   NAD+ + zymosterol intermediate 1 (4alpha-carboxy-5alpha-cholesta-8,24-dien-3beta-ol) → CO2 + NADH + zymosterol intermediate 2  (cytoplasm)

3. C-3 sterol keto reductase (zymosterol)
   H+ + NADPH + zymosterol intermediate 2 → NADP + zymosterol  (cytoplasm)